Pathway: Biosynthesis of secondary metabolites - Clostridium botulinum A Hall (part 2 of 2)
KEGG pathway cbh01110
Organism: Clostridium botulinum A Hall (Prokaryotes > Bacteria > Clostridia > Clostridium)
Derived from the reference map by orthology, which does not show that the pathway is active here.
Only part of this genome's gene assignments is listed here.

Further reactions
* Malonyl-CoA <=> Dodecanoyl-[acyl-carrier protein]. Malonyl-CoA + Acetyl-CoA <=> Dodecanoyl-[acyl-carrier protein] (R11671). Catalysed by 3-oxoacyl-[acyl-carrier protein] reductase: fabG-1 (CLC_0576), fabG-2 (CLC_3578); [acyl-carrier-protein] S-malonyltransferase: fabD.
* L-Aspartate <=> Oxaloacetate. L-Aspartate + 2-Oxoglutarate <=> Oxaloacetate + L-Glutamate (R00355, EC 2.6.1.1). Catalysed by aspartate aminotransferase: aspB_1, aspB; aspartate aminotransferase: CLC_1067.
* Pyruvate <=> Phosphoenolpyruvate. ATP + Pyruvate <=> ADP + Phosphoenolpyruvate (R00200, EC 2.7.1.40). Catalysed by pyruvate kinase: pykA (CLC_3315).
* Pyruvate <=> Acetyl-CoA. Pyruvate + CoA + NAD+ <=> Acetyl-CoA + CO2 + NADH + H+ (R00209, EC 1.2.1.104). Catalysed by dihydrolipoyl dehydrogenase: CLC_0754, acoL; pyruvate dehydrogenase E2 component (dihydrolipoyllysine-residue acetyltransferase): acoC (CLC_1659).
* Pyruvate <=> Acetyl-CoA. 2 Reduced ferredoxin + Acetyl-CoA + CO2 + 2 H+ <=> 2 Oxidized ferredoxin + Pyruvate + CoA (R01196, EC 1.2.7.1, 1.2.7.11). Catalysed by 2-oxoglutarate/2-oxoacid ferredoxin oxidoreductase subunit alpha: CLC_3367; 2-oxoglutarate/2-oxoacid ferredoxin oxidoreductase subunit beta: CLC_3366B; pyruvate-ferredoxin/flavodoxin oxidoreductase: CLC_1235, CLC_2634.
* Dopamine <=> 3,4-Dihydroxyphenylacetaldehyde. Dopamine + H2O + Oxygen <=> 3,4-Dihydroxyphenylacetaldehyde + Ammonia + Hydrogen peroxide (R04300, EC 1.4.3.4). Catalysed by monoamine oxidase: CLC_1239.
* L-Tyrosine <=> 3-(4-Hydroxyphenyl)pyruvate. L-Tyrosine + 2-Oxoglutarate <=> 3-(4-Hydroxyphenyl)pyruvate + L-Glutamate (R00734, EC 2.6.1.1, 2.6.1.9). Catalysed by aspartate aminotransferase: aspB_1, aspB; histidinol-phosphate aminotransferase: hisC; aspartate aminotransferase: CLC_1067.
* Dimethylallyl diphosphate <=> tRNA containing 6-isopentenyladenosine. Dimethylallyl diphosphate + tRNA adenine <=> Diphosphate + tRNA containing 6-isopentenyladenosine (R01122, EC 2.5.1.75). Catalysed by tRNA dimethylallyltransferase: miaA (CLC_1740).
* Dimethylallyl diphosphate <=> 1-Hydroxy-2-methyl-2-butenyl 4-diphosphate. Dimethylallyl diphosphate + 2 Oxidized ferredoxin + H2O <=> 1-Hydroxy-2-methyl-2-butenyl 4-diphosphate + 2 Reduced ferredoxin + 2 H+ (R08210, EC 1.17.7.4). Catalysed by 4-hydroxy-3-methylbut-2-en-1-yl diphosphate reductase: CLC_1749.
* 2-Oxoglutarate <=> Succinyl-CoA. 2 Reduced ferredoxin + Succinyl-CoA + CO2 + 2 H+ <=> 2 Oxidized ferredoxin + 2-Oxoglutarate + CoA (R01197, EC 1.2.7.11, 1.2.7.3). Catalysed by 2-oxoglutarate/2-oxoacid ferredoxin oxidoreductase subunit alpha: CLC_3367; 2-oxoglutarate/2-oxoacid ferredoxin oxidoreductase subunit beta: CLC_3366B; 2-oxoglutarate ferredoxin oxidoreductase subunit delta: CLC_3368.
* 2-Oxoglutarate <=> Succinyl-CoA. 2-Oxoglutarate + CoA + NAD+ <=> Succinyl-CoA + CO2 + NADH + H+ (R08549, EC 1.2.1.105). Catalysed by dihydrolipoyl dehydrogenase: CLC_0754, acoL.
* L-Glutamate <=> 2-Oxoglutarate. 2 L-Glutamate + NADP+ <=> L-Glutamine + 2-Oxoglutarate + NADPH + H+ (R00114, EC 1.4.1.13). Catalysed by glutamate synthase (NADPH) small chain: gltA-1 (CLC_1671), gltA-2 (CLC_3246).
* Uroporphyrinogen I <=> Coproporphyrinogen I. Uroporphyrinogen I <=> Coproporphyrinogen I + 4 CO2 (R04972, EC 4.1.1.37). Catalysed by uroporphyrinogen decarboxylase: CLC_2166.
* 3-Phospho-D-glycerate <=> 3-Phospho-D-glyceroyl phosphate. ATP + 3-Phospho-D-glycerate <=> ADP + 3-Phospho-D-glyceroyl phosphate (R01512, EC 2.7.2.3). Catalysed by phosphoglycerate kinase: pgk (CLC_0283).
* 3-Phospho-D-glycerate <=> 3-Phosphonooxypyruvate. 3-Phospho-D-glycerate + NAD+ <=> 3-Phosphonooxypyruvate + NADH + H+ (R01513, EC 1.1.1.95). Catalysed by D-3-phosphoglycerate dehydrogenase / 2-oxoglutarate reductase: serA (CLC_1176).
* L-Serine <=> Pyruvate. L-Serine <=> Pyruvate + Ammonia (R00220, EC 4.3.1.17, 4.3.1.19). Catalysed by L-serine dehydratase: sdhB (CLC_1255), sdhA (CLC_1256); threonine dehydratase: ilvA (CLC_3451).
* L-Cystathionine <=> L-Homocysteine. L-Cystathionine + H2O <=> L-Homocysteine + Ammonia + Pyruvate (R01286, EC 4.4.1.13). Catalysed by cysteine-S-conjugate beta-lyase: metC (CLC_0782); cysteine-S-conjugate beta-lyase: CLC_1437, CLC_1908.
* L-Homocysteine <=> L-Methionine. 5-Methyltetrahydrofolate + L-Homocysteine <=> Tetrahydrofolate + L-Methionine (R00946, EC 2.1.1.13). Catalysed by 5-methyltetrahydrofolate--homocysteine methyltransferase: CLC_1650.
* 2-Oxo-5-methylthiopentanoic acid <=> Homomethionine. 2-Oxo-5-methylthiopentanoic acid + L-Amino acid <=> Homomethionine + 2-Oxo acid (R08622, EC 2.6.1.-). Catalysed by branched-chain amino acid aminotransferase: CLC_2630.
* D-Glycerate <=> 2-Phospho-D-glycerate. D-Glycerate + ATP <=> 2-Phospho-D-glycerate + ADP (R08572, EC 2.7.1.165). Catalysed by glycerate 2-kinase: glxK (CLC_2157).
* 2-Phospho-D-glycerate <=> Phosphoenolpyruvate. 2-Phospho-D-glycerate <=> Phosphoenolpyruvate + H2O (R00658, EC 4.2.1.11). Catalysed by enolase 1/2/3: eno (CLC_0286).
* 2-Phospho-D-glycerate <=> 3-Phospho-D-glycerate (R01518, EC 5.4.2.12). Catalysed by 2,3-bisphosphoglycerate-independent phosphoglycerate mutase: gpmI (CLC_0285).
* Ammonia <=> Carbamoyl phosphate. ATP + Ammonia + HCO3- <=> ADP + Carbamoyl phosphate + H2O (R00150, EC 2.7.2.2). Catalysed by carbamate kinase: arcC (CLC_2466).
* Ammonia <=> L-Glutamine. L-Glutamine + H2O <=> L-Glutamate + Ammonia (R00256, EC 3.5.1.2, 6.3.5.5). Catalysed by glutaminase: glsA (CLC_2684); carbamoyl-phosphate synthase large subunit: CLC_2597.
* L-Proline <=> (S)-1-Pyrroline-5-carboxylate. L-Proline + NAD+ <=> (S)-1-Pyrroline-5-carboxylate + NADH + H+ (R01248, EC 1.5.1.2). Catalysed by pyrroline-5-carboxylate reductase: proC (CLC_3092).
* L-Proline <=> (S)-1-Pyrroline-5-carboxylate. L-Proline + NADP+ <=> (S)-1-Pyrroline-5-carboxylate + NADPH + H+ (R01251, EC 1.5.1.2). Catalysed by pyrroline-5-carboxylate reductase: proC.
* ATP + Glycerol <=> ADP + sn-Glycerol 3-phosphate (R00847, EC 2.7.1.30). Catalysed by glycerol kinase: glpK (CLC_2660).
* Links Glycerol and Glycerone. Glycerol + NAD+ <=> Glycerone + NADH + H+ (R01034, EC 1.1.1.6). Catalysed by glycerol dehydrogenase: dhaD (CLC_1030), gldA (CLC_1945).
* ADP <=> ATP. ATP + H2O <=> ADP + Orthophosphate (R00086, EC 3.6.1.15). Catalysed by nucleoside-triphosphatase: CLC_2791.
* Links D-Glyceraldehyde and D-Glycerate. D-Glyceraldehyde + NAD+ + H2O <=> D-Glycerate + NADH + H+ (R01752, EC 1.2.1.3). Catalysed by aldehyde dehydrogenase (NAD+): CLC_1151.
* Links Triacylglycerol and 1,2-Diacyl-sn-glycerol. Triacylglycerol + H2O <=> 1,2-Diacyl-sn-glycerol + Fatty acid (R02250, EC 3.1.1.3). Catalysed by triacylglycerol lipase: lipA (CLC_0916), CLC_2005.
* CDP-diacylglycerol <=> Phosphatidylserine. CDP-diacylglycerol + L-Serine <=> CMP + Phosphatidylserine (R01800, EC 2.7.8.8). Catalysed by CDP-diacylglycerol---serine O-phosphatidyltransferase: pssA (CLC_0254).
* Phosphatidylserine <=> Phosphatidylethanolamine. Phosphatidylserine <=> Phosphatidylethanolamine + CO2 (R02055, EC 4.1.1.65). Catalysed by phosphatidylserine decarboxylase: psd (CLC_0042).
* Phosphatidate <=> CDP-diacylglycerol. CTP + Phosphatidate <=> Diphosphate + CDP-diacylglycerol (R01799, EC 2.7.7.41). Catalysed by phosphatidate cytidylyltransferase: cdsA (CLC_2277).
* Phosphatidate <=> 1-Acyl-sn-glycerol 3-phosphate. Phosphatidate + CoA <=> 1-Acyl-sn-glycerol 3-phosphate + Acyl-CoA (R02241, EC 2.3.1.51). Catalysed by 1-acyl-sn-glycerol-3-phosphate acyltransferase: plsD (CLC_0264), CLC_0482.
* Phosphatidylcholine <=> 1,2-Diacyl-sn-glycerol. Phosphatidylcholine + H2O <=> 1,2-Diacyl-sn-glycerol + Choline phosphate (R01312, EC 3.1.4.3). Catalysed by phospholipase C: CLC_2507.
* 1,2-Diacyl-sn-glycerol <=> Phosphatidate. ATP + 1,2-Diacyl-sn-glycerol <=> ADP + Phosphatidate (R02240, EC 2.7.1.107). Catalysed by diacylglycerol kinase (ATP): CLC_2843.
* Phosphatidylethanolamine <=> 1,2-Diacyl-sn-glycerol. Phosphatidylethanolamine + H2O <=> 1,2-Diacyl-sn-glycerol + Ethanolamine phosphate (R02052, EC 3.1.4.3). Catalysed by phospholipase C: CLC_2507.
* sn-Glycerol 3-phosphate <=> Glycerone phosphate. sn-Glycerol 3-phosphate + NAD+ <=> Glycerone phosphate + NADH + H+ (R00842, EC 1.1.1.94). Catalysed by glycerol-3-phosphate dehydrogenase (NAD(P)+): CLC_2377.
* sn-Glycerol 3-phosphate <=> Glycerone phosphate. sn-Glycerol 3-phosphate + NADP+ <=> Glycerone phosphate + NADPH + H+ (R00844, EC 1.1.1.94). Catalysed by glycerol-3-phosphate dehydrogenase (NAD(P)+): CLC_2377.
* sn-Glycerol 3-phosphate <=> Glycerone phosphate. sn-Glycerol 3-phosphate + FAD <=> Glycerone phosphate + FADH2 (R00848, EC 1.1.5.3). Catalysed by glycerol-3-phosphate dehydrogenase: CLC_1120, CLC_2167.
* sn-Glycerol 3-phosphate <=> 1-Acyl-sn-glycerol 3-phosphate. Acyl phosphate + sn-Glycerol 3-phosphate <=> 1-Acyl-sn-glycerol 3-phosphate + Orthophosphate (R12241, EC 2.3.1.275). Catalysed by acyl phosphate:glycerol-3-phosphate acyltransferase: plsY (CLC_2100).
* D-Ribulose 5-phosphate <=> D-Xylulose 5-phosphate (R01529, EC 5.1.3.1). Catalysed by ribulose-phosphate 3-epimerase: rpe (CLC_2357).
* D-Fructose 6-phosphate <=> D-Fructose 1,6-bisphosphate. ATP + D-Fructose 6-phosphate <=> ADP + D-Fructose 1,6-bisphosphate (R00756, EC 2.7.1.11). Catalysed by 6-phosphofructokinase 1: pfkA (CLC_3316).
* D-Fructose 1,6-bisphosphate <=> Glycerone phosphate + D-Glyceraldehyde 3-phosphate (R01068, EC 4.1.2.13). Catalysed by fructose-bisphosphate aldolase, class II: fba (CLC_0249).
* D-Glyceraldehyde 3-phosphate <=> Glycerone phosphate (R01015, EC 5.3.1.1). Catalysed by triosephosphate isomerase (TIM): tpiA (CLC_0284).
* D-Glyceraldehyde 3-phosphate <=> 3-Phospho-D-glyceroyl phosphate. D-Glyceraldehyde 3-phosphate + Orthophosphate + NAD+ <=> 3-Phospho-D-glyceroyl phosphate + NADH + H+ (R01061, EC 1.2.1.12, 1.2.1.59). Catalysed by glyceraldehyde 3-phosphate dehydrogenase (phosphorylating): gap-1 (CLC_0282); glyceraldehyde-3-phosphate dehydrogenase (NAD(P)+) (phosphorylating): gap-2 (CLC_1147).
* D-Glyceraldehyde 3-phosphate <=> 3-Phospho-D-glyceroyl phosphate. D-Glyceraldehyde 3-phosphate + Orthophosphate + NADP+ <=> 3-Phospho-D-glyceroyl phosphate + NADPH + H+ (R01063, EC 1.2.1.59). Catalysed by glyceraldehyde-3-phosphate dehydrogenase (NAD(P)+) (phosphorylating): gap-2.
* D-Glyceraldehyde 3-phosphate + D-Fructose 6-phosphate <=> D-Erythrose 4-phosphate + D-Xylulose 5-phosphate. D-Fructose 6-phosphate + D-Glyceraldehyde 3-phosphate <=> D-Erythrose 4-phosphate + D-Xylulose 5-phosphate (R01067, EC 2.2.1.1). Catalysed by transketolase: CLC_3337, CLC_3338.
* D-Glyceraldehyde 3-phosphate + Sedoheptulose 7-phosphate <=> D-Xylulose 5-phosphate + D-Ribose 5-phosphate. Sedoheptulose 7-phosphate + D-Glyceraldehyde 3-phosphate <=> D-Ribose 5-phosphate + D-Xylulose 5-phosphate (R01641, EC 2.2.1.1). Catalysed by transketolase: CLC_3337, CLC_3338.
* D-Ribose 5-phosphate <=> 5-Phospho-alpha-D-ribose 1-diphosphate. ATP + D-Ribose 5-phosphate <=> AMP + 5-Phospho-alpha-D-ribose 1-diphosphate (R01049, EC 2.7.6.1). Catalysed by ribose-phosphate pyrophosphokinase: prs (CLC_3522).
* D-Ribose 5-phosphate <=> D-Ribulose 5-phosphate (R01056, EC 5.3.1.6). Catalysed by ribose 5-phosphate isomerase B: rpiB (CLC_0192).
* D-Glyceraldehyde 3-phosphate + Sedoheptulose 7-phosphate <=> D-Erythrose 4-phosphate + D-Fructose 6-phosphate. Sedoheptulose 7-phosphate + D-Glyceraldehyde 3-phosphate <=> D-Erythrose 4-phosphate + D-Fructose 6-phosphate (R08575, EC 2.2.1.2). Catalysed by transaldolase: CLC_1331, CLC_2097.
* D-Fructose 6-phosphate <=> D-Fructose 1,6-bisphosphate. D-Fructose 1,6-bisphosphate + H2O <=> D-Fructose 6-phosphate + Orthophosphate (R00762, EC 3.1.3.11). Catalysed by fructose-1,6-bisphosphatase II: glpX (CLC_2489); fructose-1,6-bisphosphatase III: CLC_0589.
* L-2-Aminoadipate <=> 2-Oxoadipate. L-2-Aminoadipate + 2-Oxoglutarate <=> 2-Oxoadipate + L-Glutamate (R01939, EC 2.6.1.39). Catalysed by 2-aminoadipate transaminase: CLC_1744.
* 2-Oxoadipate <=> Glutaryl-CoA. 2-Oxoadipate + CoA + NAD+ <=> Glutaryl-CoA + CO2 + NADH + H+ (R01933, EC 1.2.1.-). Catalysed by dihydrolipoyl dehydrogenase: CLC_0754, acoL.
* S-Adenosyl-L-methionine <=> S-Adenosylmethioninamine. S-Adenosyl-L-methionine + H+ <=> S-Adenosylmethioninamine + CO2 (R00178, EC 4.1.1.50). Catalysed by S-adenosylmethionine decarboxylase: speD (CLC_3308).
* L-Arginine <=> L-Citrulline. L-Arginine + H2O <=> L-Citrulline + Ammonia (R00552, EC 3.5.3.6). Catalysed by arginine deiminase: arcA-1 (CLC_0113), arcA-2 (CLC_1617).
* L-Arginine <=> Agmatine. L-Arginine <=> Agmatine + CO2 (R00566, EC 4.1.1.19). Catalysed by arginine decarboxylase: CLC_3020.
* Agmatine <=> N-Carbamoylputrescine. Agmatine + H2O <=> N-Carbamoylputrescine + Ammonia (R01416, EC 3.5.3.12). Catalysed by agmatine deiminase: CLC_0946.
* Isocitrate <=> 2-Oxoglutarate. Isocitrate + NAD+ <=> 2-Oxoglutarate + CO2 + NADH + H+ (R00709, EC 1.1.1.41). Catalysed by isocitrate dehydrogenase (NAD+): CLC_0485.
* (S)-Malate <=> Fumarate. (S)-Malate <=> Fumarate + H2O (R01082, EC 4.2.1.2). Catalysed by fumarate hydratase subunit alpha: CLC_3386; fumarate hydratase subunit beta: CLC_3385.
* D-Glucose 1-phosphate <=> alpha-D-Glucose 6-phosphate (R00959, EC 5.4.2.2). Catalysed by phosphoglucomutase: CLC_3018, CLC_3618.
* alpha-D-Glucose 6-phosphate <=> beta-D-Glucose 6-phosphate (R02739, EC 5.3.1.9). Catalysed by glucose-6-phosphate isomerase: pgi (CLC_3221).
* alpha-D-Glucose 6-phosphate <=> beta-D-Fructose 6-phosphate (R02740, EC 5.3.1.9). Catalysed by glucose-6-phosphate isomerase: pgi.
* alpha-D-Glucose 6-phosphate <=> D-Fructose 6-phosphate (R13199, EC 5.3.1.9). Catalysed by glucose-6-phosphate isomerase: pgi.
* D-Glucose 1-phosphate <=> D-Glucose 6-phosphate (R08639, EC 5.4.2.2). Catalysed by phosphoglucomutase: CLC_3018, CLC_3618.
* D-Glucose 6-phosphate <=> D-Glucose. ATP + D-Glucose <=> ADP + D-Glucose 6-phosphate (R00299, EC 2.7.1.2). Catalysed by glucokinase: CLC_1631.
* D-Glucose 6-phosphate <=> D-Fructose 6-phosphate (R00771, EC 5.3.1.9). Catalysed by glucose-6-phosphate isomerase: pgi.
* L-Homoserine <=> O-Succinyl-L-homoserine. Succinyl-CoA + L-Homoserine <=> CoA + O-Succinyl-L-homoserine (R01777, EC 2.3.1.46). Catalysed by homoserine O-succinyltransferase/O-acetyltransferase: metA (CLC_1818).
* L-Threonine <=> Glycine. L-Threonine <=> Glycine + Acetaldehyde (R00751, EC 4.1.2.48). Catalysed by threonine aldolase: CLC_2156.
* L-Threonine <=> 2-Oxobutanoate. L-Threonine <=> 2-Oxobutanoate + Ammonia (R00996, EC 4.3.1.19). Catalysed by threonine dehydratase: ilvA.
* Aminofructose 6-phosphate <=> Iminoerythrose 4-phosphate. Aminofructose 6-phosphate + D-Ribose 5-phosphate <=> Iminoerythrose 4-phosphate + Sedoheptulose 7-phosphate (R06590, EC 2.2.1.1). Catalysed by transketolase: CLC_3337, CLC_3338.
* AMP <=> ADP. ATP + AMP <=> 2 ADP (R00127, EC 2.7.4.3). Catalysed by adenylate kinase: adk (CLC_3404).
* IMP <=> 1-(5'-Phosphoribosyl)-5-formamido-4-imidazolecarboxamide. IMP + H2O <=> 1-(5'-Phosphoribosyl)-5-formamido-4-imidazolecarboxamide (R01127, EC 3.5.4.10). Catalysed by phosphoribosylaminoimidazolecarboxamide formyltransferase / IMP cyclohydrolase: purH (CLC_2771).
* IMP <=> Xanthosine 5'-phosphate. IMP + NAD+ + H2O <=> Xanthosine 5'-phosphate + NADH + H+ (R01130, EC 1.1.1.205). Catalysed by IMP dehydrogenase: guaB (CLC_3238).
* Xanthosine 5'-phosphate <=> Xanthine. Xanthosine 5'-phosphate + Diphosphate <=> Xanthine + 5-Phospho-alpha-D-ribose 1-diphosphate (R02142, EC 2.4.2.22, 2.4.2.8). Catalysed by hypoxanthine phosphoribosyltransferase: hpt-1 (CLC_2983), hpt-2 (CLC_3489); xanthine phosphoribosyltransferase: xpt-1 (CLC_0375), xpt-2 (CLC_1188).
* Xanthosine 5'-phosphate <=> Xanthosine. Xanthosine 5'-phosphate + H2O <=> Xanthosine + Orthophosphate (R02719, EC 3.1.3.5). Catalysed by 5'/3'-nucleotidase: surE (CLC_0289).
* Xanthosine <=> Xanthine. Xanthosine + Orthophosphate <=> Xanthine + alpha-D-Ribose 1-phosphate (R02297, EC 2.4.2.1). Catalysed by purine-nucleoside phosphorylase: punA (CLC_1807); purine/pyrimidine-nucleoside phosphorylase: CLC_3091.
* L-Asparagine <=> L-Aspartate. ATP + L-Aspartate + Ammonia <=> AMP + Diphosphate + L-Asparagine (R00483, EC 6.3.1.1). Catalysed by aspartate--ammonia ligase: asnA (CLC_1538).
* L-Asparagine <=> L-Aspartate. L-Asparagine + H2O <=> L-Aspartate + Ammonia (R00485, EC 3.5.1.1). Catalysed by L-asparaginase: ansA (CLC_2372).
* L-Asparagine <=> L-Aspartate. ATP + L-Aspartate + L-Glutamine + H2O <=> AMP + Diphosphate + L-Asparagine + L-Glutamate (R00578, EC 6.3.5.4). Catalysed by asparagine synthase (glutamine-hydrolysing): CLC_2579.
* (S)-Lactate <=> Pyruvate. (S)-Lactate + NAD+ <=> Pyruvate + NADH + H+ (R00703, EC 1.1.1.27). Catalysed by L-lactate dehydrogenase: ldh (CLC_1552).
* Ethanol <=> Acetaldehyde. Ethanol + NAD+ <=> Acetaldehyde + NADH + H+ (R00754, EC 1.1.1.1). Catalysed by acetaldehyde dehydrogenase / alcohol dehydrogenase: adhE (CLC_0403).
* 5-Phosphoribosylamine <=> 5-Phospho-alpha-D-ribose 1-diphosphate. 5-Phosphoribosylamine + Diphosphate + L-Glutamate <=> L-Glutamine + 5-Phospho-alpha-D-ribose 1-diphosphate + H2O (R01072, EC 2.4.2.14). Catalysed by amidophosphoribosyltransferase: purF-1 (CLC_2774), purF-2 (CLC_2808).
* L-Leucine <=> 4-Methyl-2-oxopentanoate. L-Leucine + 2-Oxoglutarate <=> 4-Methyl-2-oxopentanoate + L-Glutamate (R01090, EC 2.6.1.42). Catalysed by branched-chain amino acid aminotransferase: CLC_2630.
* Butanoyl-CoA <=> Crotonoyl-CoA. Butanoyl-CoA + FAD <=> FADH2 + Crotonoyl-CoA (R01175, EC 1.3.8.1). Catalysed by butyryl-CoA dehydrogenase: bcd (CLC_3109).
* Phenyllactate <=> Phenylpyruvate. Phenyllactate + NAD+ <=> Phenylpyruvate + NADH + H+ (R01370, EC 1.1.1.110). Catalysed by aromatic 2-oxoacid reductase: ldhA-2 (CLC_3226).
* beta-D-Glucose <=> beta-D-Glucose 6-phosphate. ATP + beta-D-Glucose <=> ADP + beta-D-Glucose 6-phosphate (R01600, EC 2.7.1.2). Catalysed by glucokinase: CLC_1631.
* Apo-[acyl-carrier protein] <=> Acyl-carrier protein. CoA + Apo-[acyl-carrier protein] <=> Adenosine 3',5'-bisphosphate + Acyl-carrier protein (R01625, EC 2.7.8.7). Catalysed by holo-[acyl-carrier protein] synthase: acpS (CLC_3344).
* alpha-D-Glucose <=> alpha-D-Glucose 6-phosphate. ATP + alpha-D-Glucose <=> ADP + alpha-D-Glucose 6-phosphate (R01786, EC 2.7.1.2). Catalysed by glucokinase: CLC_1631.
* (S)-3-Hydroxybutanoyl-CoA <=> Crotonoyl-CoA. (S)-3-Hydroxybutanoyl-CoA <=> Crotonoyl-CoA + H2O (R03026, EC 4.2.1.150). Catalysed by short-chain-enoyl-CoA hydratase: crt (CLC_3112).
* (S)-2-Methylbutanoyl-CoA <=> 2-Methylbut-2-enoyl-CoA. (S)-2-Methylbutanoyl-CoA + Acceptor <=> 2-Methylbut-2-enoyl-CoA + Reduced acceptor (R03172, EC 1.3.8.1). Catalysed by butyryl-CoA dehydrogenase: bcd.
* (R)-3-(4-Hydroxyphenyl)lactate <=> 3-(4-Hydroxyphenyl)pyruvate. (R)-3-(4-Hydroxyphenyl)lactate + NAD+ <=> 3-(4-Hydroxyphenyl)pyruvate + NADH + H+ (R03337, EC 1.1.1.110). Catalysed by aromatic 2-oxoacid reductase: ldhA-2.
* 5-Phosphoribosylamine <=> 5'-Phosphoribosylglycinamide. ATP + 5-Phosphoribosylamine + Glycine <=> ADP + Orthophosphate + 5'-Phosphoribosylglycinamide (R04144, EC 6.3.4.13). Catalysed by phosphoribosylamine---glycine ligase: purD (CLC_2770).
* 5'-Phosphoribosylglycinamide <=> 5'-Phosphoribosyl-N-formylglycinamide. 10-Formyltetrahydrofolate + 5'-Phosphoribosylglycinamide <=> Tetrahydrofolate + 5'-Phosphoribosyl-N-formylglycinamide (R04325, EC 2.1.2.2). Catalysed by phosphoribosylglycinamide formyltransferase 1: purN (CLC_2772).
* 5'-Phosphoribosyl-N-formylglycinamide <=> 2-(Formamido)-N1-(5'-phosphoribosyl)acetamidine. ATP + 5'-Phosphoribosyl-N-formylglycinamide + L-Glutamine + H2O <=> ADP + Orthophosphate + 2-(Formamido)-N1-(5'-phosphoribosyl)acetamidine + L-Glutamate (R04463, EC 6.3.5.3). Catalysed by phosphoribosylformylglycinamidine synthase: CLC_2452.
* 2-(Formamido)-N1-(5'-phosphoribosyl)acetamidine <=> Aminoimidazole ribotide. ATP + 2-(Formamido)-N1-(5'-phosphoribosyl)acetamidine <=> ADP + Orthophosphate + Aminoimidazole ribotide (R04208, EC 6.3.3.1). Catalysed by phosphoribosylformylglycinamidine cyclo-ligase: purM (CLC_2773).
* 5-Carboxyamino-1-(5-phospho-D-ribosyl)imidazole <=> 1-(5-Phospho-D-ribosyl)-5-amino-4-imidazolecarboxylate (R07405, EC 5.4.99.18). Catalysed by 5-(carboxyamino)imidazole ribonucleotide mutase: purE (CLC_2776).
* 1-(5-Phospho-D-ribosyl)-5-amino-4-imidazolecarboxylate <=> 1-(5'-Phosphoribosyl)-5-amino-4-(N-succinocarboxamide)-imidazole. ATP + 1-(5-Phospho-D-ribosyl)-5-amino-4-imidazolecarboxylate + L-Aspartate <=> ADP + Orthophosphate + 1-(5'-Phosphoribosyl)-5-amino-4-(N-succinocarboxamide)-imidazole (R04591, EC 6.3.2.6). Catalysed by phosphoribosylaminoimidazole-succinocarboxamide synthase: purC (CLC_2775).
* 1-(5'-Phosphoribosyl)-5-amino-4-(N-succinocarboxamide)-imidazole <=> 1-(5'-Phosphoribosyl)-5-amino-4-imidazolecarboxamide. 1-(5'-Phosphoribosyl)-5-amino-4-(N-succinocarboxamide)-imidazole <=> Fumarate + 1-(5'-Phosphoribosyl)-5-amino-4-imidazolecarboxamide (R04559, EC 4.3.2.2). Catalysed by adenylosuccinate lyase: purB (CLC_2242).
* 1-(5'-Phosphoribosyl)-5-amino-4-imidazolecarboxamide <=> 1-(5'-Phosphoribosyl)-5-formamido-4-imidazolecarboxamide. 10-Formyltetrahydrofolate + 1-(5'-Phosphoribosyl)-5-amino-4-imidazolecarboxamide <=> Tetrahydrofolate + 1-(5'-Phosphoribosyl)-5-formamido-4-imidazolecarboxamide (R04560, EC 2.1.2.3). Catalysed by phosphoribosylaminoimidazolecarboxamide formyltransferase / IMP cyclohydrolase: purH.
* Phenyllactate <=> (R)-Phenyllactyl-CoA. (E)-Cinnamoyl-CoA + Phenyllactate <=> trans-Cinnamate + (R)-Phenyllactyl-CoA (R07796, EC 2.8.3.17). Catalysed by cinnamoyl-CoA:phenyllactate CoA-transferase: fldA (CLC_3234).
* UDP-glucose <=> D-Glucose 1-phosphate. UTP + D-Glucose 1-phosphate <=> Diphosphate + UDP-glucose (R00289, EC 2.7.7.9). Catalysed by UTP--glucose-1-phosphate uridylyltransferase: galU (CLC_3016).
* Sucrose <=> D-Fructose. Sucrose + H2O <=> D-Fructose + D-Glucose (R00801, EC 3.2.1.20). Catalysed by alpha-glucosidase: CLC_1632.
* Enzyme N6-(dihydrolipoyl)lysine + NAD+ <=> Enzyme N6-(lipoyl)lysine + NADH + H+ (R07618, EC 1.8.1.4). Catalysed by dihydrolipoyl dehydrogenase: CLC_0754, acoL.
* Sinigrin-6-phosphate + H2O <=> Allyl isothiocyanate + Sulfate + D-Glucose 6-phosphate (R13792, EC 3.2.1.86). Catalysed by 6-phospho-beta-glucosidase: CLC_0935, CLC_1244.

Other genes on the map
* ppdK (CLC_2837): pyruvate, phosphate dikinase [K01006; EC 2.7.9.1]
* plsX (CLC_2305): fatty acid\/phospholipid synthesis protein PlsX [K03621; EC 2.3.1.274]
* CLC_2319: conserved hypothetical protein [K28013; EC 4.3.1.12]
* CLC_2320: conserved hypothetical protein [K28013; EC 4.3.1.12]
* CLC_3100: conserved hypothetical protein [K28013; EC 4.3.1.12]
* CLC_3101: conserved hypothetical protein [K28013; EC 4.3.1.12]

Modules complete in this genome
* Cysteine biosynthesis, serine => cysteine (M00021)
* Pantothenate biosynthesis, valine/L-aspartate => pantothenate (M00119)
* Threonine biosynthesis, aspartate => homoserine => threonine (M00018)

Related pathways
* Glycolysis / Gluconeogenesis; Citrate cycle (TCA cycle); Pentose phosphate pathway; Ascorbate and aldarate metabolism; Ubiquinone and other terpenoid-quinone biosynthesis; Arginine biosynthesis; Purine metabolism; Alanine, aspartate and glutamate metabolism; Glycine, serine and threonine metabolism; Monobactam biosynthesis; Cysteine and methionine metabolism; Valine, leucine and isoleucine degradation; Valine, leucine and isoleucine biosynthesis; Lysine biosynthesis; Histidine metabolism; Tryptophan metabolism; Phenylalanine, tyrosine and tryptophan biosynthesis; Novobiocin biosynthesis; Phosphonate and phosphinate metabolism; Cyanoamino acid metabolism; Starch and sucrose metabolism; Streptomycin biosynthesis; Polyketide sugar unit biosynthesis; Acarbose and validamycin biosynthesis; Glycerophospholipid metabolism; Glyoxylate and dicarboxylate metabolism; Butanoate metabolism; Riboflavin metabolism; Pantothenate and CoA biosynthesis; Porphyrin metabolism; Terpenoid backbone biosynthesis
